A KEGG organism pathway
Organism: Zymoseptoria tritici (Eukaryotes > Fungi > Ascomycetes > Dothideomycetes)
Derived from the reference map by orthology, which does not show that the pathway is active here.

[Reaction sequence 1]
Step 1: Acetyl-[acyl-carrier protein] + Malonyl-[acyl-carrier protein] => Acetoacetyl-[acp]. Acetyl-[acyl-carrier protein] + Malonyl-[acyl-carrier protein] <=> Acetoacetyl-[acp] + CO2 + Acyl-carrier protein (R04355, EC 2.3.1.179, 2.3.1.86). Catalysed by fatty acid synthase subunit alpha, fungi type: FAS1 (MYCGRDRAFT_108403); 3-oxoacyl-[acyl-carrier-protein] synthase II: KSD2 (MYCGRDRAFT_39149).
Step 2: Acetoacetyl-[acp] => (3R)-3-Hydroxybutanoyl-[acyl-carrier protein]. (3R)-3-Hydroxybutanoyl-[acyl-carrier protein] + NADP+ <=> Acetoacetyl-[acp] + NADPH + H+ (R04533, EC 1.1.1.100, 2.3.1.86). Catalysed by 3-oxoacyl-[acyl-carrier protein] reductase: MYCGRDRAFT_111710, MYCGRDRAFT_38460, MYCGRDRAFT_39543, MYCGRDRAFT_68710, MYCGRDRAFT_69382, MYCGRDRAFT_84359; fatty acid synthase subunit alpha, fungi type: FAS1.
Step 3: (3R)-3-Hydroxybutanoyl-[acyl-carrier protein] => But-2-enoyl-[acyl-carrier protein]. (3R)-3-Hydroxybutanoyl-[acyl-carrier protein] <=> But-2-enoyl-[acyl-carrier protein] + H2O (R04428, EC 2.3.1.86). Catalysed by fatty acid synthase subunit beta, fungi type: MYCGRDRAFT_69244.
Step 4: But-2-enoyl-[acyl-carrier protein] => Butyryl-[acp]. Butyryl-[acp] + NADP+ <=> But-2-enoyl-[acyl-carrier protein] + NADPH + H+ (R04430, EC 2.3.1.86, 1.3.1.-). Catalysed by fatty acid synthase subunit beta, fungi type: MYCGRDRAFT_69244; mitochondrial enoyl-[acyl-carrier protein] reductase / trans-2-enoyl-CoA reductase: MYCGRDRAFT_84372.
Step 5: Butyryl-[acp] + Malonyl-[acyl-carrier protein] => 3-Oxohexanoyl-[acp]. Butyryl-[acp] + Malonyl-[acyl-carrier protein] <=> 3-Oxohexanoyl-[acp] + CO2 + Acyl-carrier protein (R04952, EC 2.3.1.179, 2.3.1.86). Catalysed by fatty acid synthase subunit alpha, fungi type: FAS1; 3-oxoacyl-[acyl-carrier-protein] synthase II: KSD2.
Step 6: 3-Oxohexanoyl-[acp] => (3R)-3-Hydroxyhexanoyl-[acyl-carrier protein]. (3R)-3-Hydroxyhexanoyl-[acyl-carrier protein] + NADP+ <=> 3-Oxohexanoyl-[acp] + NADPH + H+ (R04953, EC 1.1.1.100, 2.3.1.86). Catalysed by 3-oxoacyl-[acyl-carrier protein] reductase: MYCGRDRAFT_111710, MYCGRDRAFT_38460, MYCGRDRAFT_39543, MYCGRDRAFT_68710, MYCGRDRAFT_69382, MYCGRDRAFT_84359; fatty acid synthase subunit alpha, fungi type: FAS1.
Step 7: (3R)-3-Hydroxyhexanoyl-[acyl-carrier protein] => trans-Hex-2-enoyl-[acp]. (3R)-3-Hydroxyhexanoyl-[acyl-carrier protein] <=> trans-Hex-2-enoyl-[acp] + H2O (R04954, EC 2.3.1.86). Catalysed by fatty acid synthase subunit beta, fungi type: MYCGRDRAFT_69244.
Step 8: trans-Hex-2-enoyl-[acp] => Hexanoyl-[acp]. Hexanoyl-[acp] + NADP+ <=> trans-Hex-2-enoyl-[acp] + NADPH + H+ (R04956, EC 2.3.1.86, 1.3.1.-). Catalysed by fatty acid synthase subunit beta, fungi type: MYCGRDRAFT_69244; mitochondrial enoyl-[acyl-carrier protein] reductase / trans-2-enoyl-CoA reductase: MYCGRDRAFT_84372.
Step 9: Hexanoyl-[acp] + Malonyl-[acyl-carrier protein] => 3-Oxooctanoyl-[acp]. Hexanoyl-[acp] + Malonyl-[acyl-carrier protein] <=> 3-Oxooctanoyl-[acp] + CO2 + Acyl-carrier protein (R04957, EC 2.3.1.179, 2.3.1.86). Catalysed by fatty acid synthase subunit alpha, fungi type: FAS1; 3-oxoacyl-[acyl-carrier-protein] synthase II: KSD2.
Step 10: 3-Oxooctanoyl-[acp] => (3R)-3-Hydroxyoctanoyl-[acyl-carrier protein]. (3R)-3-Hydroxyoctanoyl-[acyl-carrier protein] + NADP+ <=> 3-Oxooctanoyl-[acp] + NADPH + H+ (R04536, EC 1.1.1.100, 2.3.1.86). Catalysed by 3-oxoacyl-[acyl-carrier protein] reductase: MYCGRDRAFT_111710, MYCGRDRAFT_38460, MYCGRDRAFT_39543, MYCGRDRAFT_68710, MYCGRDRAFT_69382, MYCGRDRAFT_84359; fatty acid synthase subunit alpha, fungi type: FAS1.
Step 11: (3R)-3-Hydroxyoctanoyl-[acyl-carrier protein] => trans-Oct-2-enoyl-[acp]. (3R)-3-Hydroxyoctanoyl-[acyl-carrier protein] <=> trans-Oct-2-enoyl-[acp] + H2O (R04537, EC 2.3.1.86). Catalysed by fatty acid synthase subunit beta, fungi type: MYCGRDRAFT_69244.
Step 12: trans-Oct-2-enoyl-[acp] => Octanoyl-[acp]. Octanoyl-[acp] + NADP+ <=> trans-Oct-2-enoyl-[acp] + NADPH + H+ (R04959, EC 2.3.1.86, 1.3.1.-). Catalysed by fatty acid synthase subunit beta, fungi type: MYCGRDRAFT_69244; mitochondrial enoyl-[acyl-carrier protein] reductase / trans-2-enoyl-CoA reductase: MYCGRDRAFT_84372.
Step 13: Octanoyl-[acp] + Malonyl-[acyl-carrier protein] => 3-Oxodecanoyl-[acp]. Octanoyl-[acp] + Malonyl-[acyl-carrier protein] <=> 3-Oxodecanoyl-[acp] + CO2 + Acyl-carrier protein (R04960, EC 2.3.1.179, 2.3.1.86). Catalysed by fatty acid synthase subunit alpha, fungi type: FAS1; 3-oxoacyl-[acyl-carrier-protein] synthase II: KSD2.
Step 14: 3-Oxodecanoyl-[acp] => (3R)-3-Hydroxydecanoyl-[acyl-carrier protein]. (3R)-3-Hydroxydecanoyl-[acyl-carrier protein] + NADP+ <=> 3-Oxodecanoyl-[acp] + NADPH (R04534, EC 1.1.1.100, 2.3.1.86). Catalysed by 3-oxoacyl-[acyl-carrier protein] reductase: MYCGRDRAFT_111710, MYCGRDRAFT_38460, MYCGRDRAFT_39543, MYCGRDRAFT_68710, MYCGRDRAFT_69382, MYCGRDRAFT_84359; fatty acid synthase subunit alpha, fungi type: FAS1.
Step 15: (3R)-3-Hydroxydecanoyl-[acyl-carrier protein] => trans-Dec-2-enoyl-[acp]. (3R)-3-Hydroxydecanoyl-[acyl-carrier protein] <=> trans-Dec-2-enoyl-[acp] + H2O (R04535, EC 2.3.1.86). Catalysed by fatty acid synthase subunit beta, fungi type: MYCGRDRAFT_69244.
Step 16: trans-Dec-2-enoyl-[acp] => Decanoyl-[acp]. Decanoyl-[acp] + NADP+ <=> trans-Dec-2-enoyl-[acp] + NADPH + H+ (R04962, EC 2.3.1.86, 1.3.1.-). Catalysed by fatty acid synthase subunit beta, fungi type: MYCGRDRAFT_69244; mitochondrial enoyl-[acyl-carrier protein] reductase / trans-2-enoyl-CoA reductase: MYCGRDRAFT_84372.
Step 17: Decanoyl-[acp] + Malonyl-[acyl-carrier protein] => 3-Oxododecanoyl-[acp]. Decanoyl-[acp] + Malonyl-[acyl-carrier protein] <=> 3-Oxododecanoyl-[acp] + CO2 + Acyl-carrier protein (R04963, EC 2.3.1.179, 2.3.1.86). Catalysed by fatty acid synthase subunit alpha, fungi type: FAS1; 3-oxoacyl-[acyl-carrier-protein] synthase II: KSD2.
Step 18: 3-Oxododecanoyl-[acp] => (3R)-3-Hydroxydodecanoyl-[acyl-carrier protein]. (3R)-3-Hydroxydodecanoyl-[acyl-carrier protein] + NADP+ <=> 3-Oxododecanoyl-[acp] + NADPH + H+ (R04964, EC 1.1.1.100, 2.3.1.86). Catalysed by 3-oxoacyl-[acyl-carrier protein] reductase: MYCGRDRAFT_111710, MYCGRDRAFT_38460, MYCGRDRAFT_39543, MYCGRDRAFT_68710, MYCGRDRAFT_69382, MYCGRDRAFT_84359; fatty acid synthase subunit alpha, fungi type: FAS1.
Step 19: (3R)-3-Hydroxydodecanoyl-[acyl-carrier protein] => trans-Dodec-2-enoyl-[acp]. (3R)-3-Hydroxydodecanoyl-[acyl-carrier protein] <=> trans-Dodec-2-enoyl-[acp] + H2O (R04965, EC 2.3.1.86). Catalysed by fatty acid synthase subunit beta, fungi type: MYCGRDRAFT_69244.
Step 20: trans-Dodec-2-enoyl-[acp] => Dodecanoyl-[acyl-carrier protein]. Dodecanoyl-[acyl-carrier protein] + NADP+ <=> trans-Dodec-2-enoyl-[acp] + NADPH + H+ (R04725, EC 2.3.1.86, 1.3.1.-). Catalysed by fatty acid synthase subunit beta, fungi type: MYCGRDRAFT_69244; mitochondrial enoyl-[acyl-carrier protein] reductase / trans-2-enoyl-CoA reductase: MYCGRDRAFT_84372.
Step 21: Dodecanoyl-[acyl-carrier protein] + Malonyl-[acyl-carrier protein] => 3-Oxotetradecanoyl-[acp]. Dodecanoyl-[acyl-carrier protein] + Malonyl-[acyl-carrier protein] <=> 3-Oxotetradecanoyl-[acp] + CO2 + Acyl-carrier protein (R04726, EC 2.3.1.179, 2.3.1.86). Catalysed by fatty acid synthase subunit alpha, fungi type: FAS1; 3-oxoacyl-[acyl-carrier-protein] synthase II: KSD2.
Step 22: 3-Oxotetradecanoyl-[acp] => (3R)-3-Hydroxytetradecanoyl-[acyl-carrier protein]. (3R)-3-Hydroxytetradecanoyl-[acyl-carrier protein] + NADP+ <=> 3-Oxotetradecanoyl-[acp] + NADPH + H+ (R04566, EC 1.1.1.100, 2.3.1.86). Catalysed by 3-oxoacyl-[acyl-carrier protein] reductase: MYCGRDRAFT_111710, MYCGRDRAFT_38460, MYCGRDRAFT_39543, MYCGRDRAFT_68710, MYCGRDRAFT_69382, MYCGRDRAFT_84359; fatty acid synthase subunit alpha, fungi type: FAS1.
Step 23: (3R)-3-Hydroxytetradecanoyl-[acyl-carrier protein] => trans-Tetradec-2-enoyl-[acp]. (3R)-3-Hydroxytetradecanoyl-[acyl-carrier protein] <=> trans-Tetradec-2-enoyl-[acp] + H2O (R04568, EC 2.3.1.86). Catalysed by fatty acid synthase subunit beta, fungi type: MYCGRDRAFT_69244.
Step 24: trans-Tetradec-2-enoyl-[acp] => Tetradecanoyl-[acp]. Tetradecanoyl-[acp] + NADP+ <=> trans-Tetradec-2-enoyl-[acp] + NADPH + H+ (R04967, EC 2.3.1.86, 1.3.1.-). Catalysed by fatty acid synthase subunit beta, fungi type: MYCGRDRAFT_69244; mitochondrial enoyl-[acyl-carrier protein] reductase / trans-2-enoyl-CoA reductase: MYCGRDRAFT_84372.
Step 25: Tetradecanoyl-[acp] + Malonyl-[acyl-carrier protein] => 3-Oxohexadecanoyl-[acp]. Tetradecanoyl-[acp] + Malonyl-[acyl-carrier protein] <=> 3-Oxohexadecanoyl-[acp] + CO2 + Acyl-carrier protein (R04968, EC 2.3.1.179, 2.3.1.86). Catalysed by fatty acid synthase subunit alpha, fungi type: FAS1; 3-oxoacyl-[acyl-carrier-protein] synthase II: KSD2.
Step 26: 3-Oxohexadecanoyl-[acp] => (3R)-3-Hydroxypalmitoyl-[acyl-carrier protein]. (3R)-3-Hydroxypalmitoyl-[acyl-carrier protein] + NADP+ <=> 3-Oxohexadecanoyl-[acp] + NADPH + H+ (R04543, EC 1.1.1.100, 2.3.1.86). Catalysed by 3-oxoacyl-[acyl-carrier protein] reductase: MYCGRDRAFT_111710, MYCGRDRAFT_38460, MYCGRDRAFT_39543, MYCGRDRAFT_68710, MYCGRDRAFT_69382, MYCGRDRAFT_84359; fatty acid synthase subunit alpha, fungi type: FAS1.
Step 27: (3R)-3-Hydroxypalmitoyl-[acyl-carrier protein] => trans-Hexadec-2-enoyl-[acp]. (3R)-3-Hydroxypalmitoyl-[acyl-carrier protein] <=> trans-Hexadec-2-enoyl-[acp] + H2O (R04544, EC 2.3.1.86). Catalysed by fatty acid synthase subunit beta, fungi type: MYCGRDRAFT_69244.
Step 28: trans-Hexadec-2-enoyl-[acp] => Hexadecanoyl-[acp]. Hexadecanoyl-[acp] + NADP+ <=> trans-Hexadec-2-enoyl-[acp] + NADPH + H+ (R04970, EC 2.3.1.86, 1.3.1.-). Catalysed by fatty acid synthase subunit beta, fungi type: MYCGRDRAFT_69244; mitochondrial enoyl-[acyl-carrier protein] reductase / trans-2-enoyl-CoA reductase: MYCGRDRAFT_84372.

[Reaction sequence 2]
Step 1: Palmitoyl-CoA => trans-Hexadec-2-enoyl-CoA. Palmitoyl-CoA + FAD <=> trans-Hexadec-2-enoyl-CoA + FADH2 (R01279, EC 1.3.3.6, 1.3.8.7). Catalysed by acyl-CoA oxidase: MYCGRDRAFT_40497, MYCGRDRAFT_50735; acyl-CoA dehydrogenase: MYCGRDRAFT_38075, MYCGRDRAFT_74688, MYCGRDRAFT_85738.
Step 2: trans-Hexadec-2-enoyl-CoA <=> (S)-3-Hydroxyhexadecanoyl-CoA. (S)-3-Hydroxyhexadecanoyl-CoA <=> trans-Hexadec-2-enoyl-CoA + H2O (R04738, EC 4.2.1.17). Catalysed by enoyl-CoA hydratase: MYCGRDRAFT_38857.
Step 3: (S)-3-Hydroxyhexadecanoyl-CoA <=> 3-Oxopalmitoyl-CoA. (S)-3-Hydroxyhexadecanoyl-CoA + NAD+ <=> 3-Oxopalmitoyl-CoA + NADH + H+ (R04737, EC 1.1.1.35). Catalysed by 3-hydroxyacyl-CoA dehydrogenase: MYCGRDRAFT_65829.
Step 4: 3-Oxopalmitoyl-CoA <=> Tetradecanoyl-CoA + Acetyl-CoA. Tetradecanoyl-CoA + Acetyl-CoA <=> CoA + 3-Oxopalmitoyl-CoA (R03991, EC 2.3.1.16). Catalysed by acetyl-CoA acyltransferase 1: TH1 (MYCGRDRAFT_39163), TH2 (MYCGRDRAFT_70038), TH3 (MYCGRDRAFT_76240).
Step 5: Tetradecanoyl-CoA => trans-Tetradec-2-enoyl-CoA. Tetradecanoyl-CoA + FAD <=> trans-Tetradec-2-enoyl-CoA + FADH2 (R03990, EC 1.3.3.6, 1.3.8.7). Catalysed by acyl-CoA oxidase: MYCGRDRAFT_40497, MYCGRDRAFT_50735; acyl-CoA dehydrogenase: MYCGRDRAFT_38075, MYCGRDRAFT_74688, MYCGRDRAFT_85738.
Step 6: trans-Tetradec-2-enoyl-CoA <=> (S)-3-Hydroxytetradecanoyl-CoA. (S)-3-Hydroxytetradecanoyl-CoA <=> trans-Tetradec-2-enoyl-CoA + H2O (R04740, EC 4.2.1.17). Catalysed by enoyl-CoA hydratase: MYCGRDRAFT_38857.
Step 7: (S)-3-Hydroxytetradecanoyl-CoA <=> 3-Oxotetradecanoyl-CoA. (S)-3-Hydroxytetradecanoyl-CoA + NAD+ <=> 3-Oxotetradecanoyl-CoA + NADH (R04739, EC 1.1.1.35). Catalysed by 3-hydroxyacyl-CoA dehydrogenase: MYCGRDRAFT_65829.
Step 8: 3-Oxotetradecanoyl-CoA <=> Lauroyl-CoA + Acetyl-CoA. Lauroyl-CoA + Acetyl-CoA <=> CoA + 3-Oxotetradecanoyl-CoA (R03858, EC 2.3.1.16). Catalysed by acetyl-CoA acyltransferase 1: TH1, TH2, TH3.
Step 9: Lauroyl-CoA => 2-trans-Dodecenoyl-CoA. Lauroyl-CoA + FAD <=> 2-trans-Dodecenoyl-CoA + FADH2 (R03857, EC 1.3.3.6, 1.3.8.7). Catalysed by acyl-CoA oxidase: MYCGRDRAFT_40497, MYCGRDRAFT_50735; acyl-CoA dehydrogenase: MYCGRDRAFT_38075, MYCGRDRAFT_74688, MYCGRDRAFT_85738.
Step 10: 2-trans-Dodecenoyl-CoA <=> (S)-3-Hydroxydodecanoyl-CoA. (S)-3-Hydroxydodecanoyl-CoA <=> 2-trans-Dodecenoyl-CoA + H2O (R04170, EC 4.2.1.17). Catalysed by enoyl-CoA hydratase: MYCGRDRAFT_38857.
Step 11: (S)-3-Hydroxydodecanoyl-CoA <=> 3-Oxododecanoyl-CoA. (S)-3-Hydroxydodecanoyl-CoA + NAD+ <=> 3-Oxododecanoyl-CoA + NADH + H+ (R04741, EC 1.1.1.35). Catalysed by 3-hydroxyacyl-CoA dehydrogenase: MYCGRDRAFT_65829.
Step 12: 3-Oxododecanoyl-CoA <=> Decanoyl-CoA + Acetyl-CoA. Decanoyl-CoA + Acetyl-CoA <=> CoA + 3-Oxododecanoyl-CoA (R04742, EC 2.3.1.16). Catalysed by acetyl-CoA acyltransferase 1: TH1, TH2, TH3.
Step 13: Decanoyl-CoA => trans-Dec-2-enoyl-CoA. Decanoyl-CoA + FAD <=> trans-Dec-2-enoyl-CoA + FADH2 (R04754, EC 1.3.3.6, 1.3.8.7). Catalysed by acyl-CoA oxidase: MYCGRDRAFT_40497, MYCGRDRAFT_50735; acyl-CoA dehydrogenase: MYCGRDRAFT_38075, MYCGRDRAFT_74688, MYCGRDRAFT_85738.
Step 14: trans-Dec-2-enoyl-CoA <=> (S)-Hydroxydecanoyl-CoA. (S)-Hydroxydecanoyl-CoA <=> trans-Dec-2-enoyl-CoA + H2O (R04744, EC 4.2.1.17). Catalysed by enoyl-CoA hydratase: MYCGRDRAFT_38857.
Step 15: (S)-Hydroxydecanoyl-CoA <=> 3-Oxodecanoyl-CoA. (S)-Hydroxydecanoyl-CoA + NAD+ <=> 3-Oxodecanoyl-CoA + NADH + H+ (R04743, EC 1.1.1.35). Catalysed by 3-hydroxyacyl-CoA dehydrogenase: MYCGRDRAFT_65829.
Step 16: 3-Oxodecanoyl-CoA <=> Octanoyl-CoA + Acetyl-CoA. Octanoyl-CoA + Acetyl-CoA <=> CoA + 3-Oxodecanoyl-CoA (R03778, EC 2.3.1.16). Catalysed by acetyl-CoA acyltransferase 1: TH1, TH2, TH3.
Step 17: Octanoyl-CoA => trans-Oct-2-enoyl-CoA. Octanoyl-CoA + FAD <=> trans-Oct-2-enoyl-CoA + FADH2 (R03777, EC 1.3.3.6, 1.3.8.7). Catalysed by acyl-CoA oxidase: MYCGRDRAFT_40497, MYCGRDRAFT_50735; acyl-CoA dehydrogenase: MYCGRDRAFT_38075, MYCGRDRAFT_74688, MYCGRDRAFT_85738.
Step 18: trans-Oct-2-enoyl-CoA <=> (S)-3-Hydroxyoctanoyl-CoA. (S)-3-Hydroxyoctanoyl-CoA <=> trans-Oct-2-enoyl-CoA + H2O (R04746, EC 4.2.1.17). Catalysed by enoyl-CoA hydratase: MYCGRDRAFT_38857.
Step 19: (S)-3-Hydroxyoctanoyl-CoA <=> 3-Oxooctanoyl-CoA. (S)-3-Hydroxyoctanoyl-CoA + NAD+ <=> 3-Oxooctanoyl-CoA + NADH + H+ (R04745, EC 1.1.1.35). Catalysed by 3-hydroxyacyl-CoA dehydrogenase: MYCGRDRAFT_65829.
Step 20: 3-Oxooctanoyl-CoA <=> Hexanoyl-CoA + Acetyl-CoA. Hexanoyl-CoA + Acetyl-CoA <=> CoA + 3-Oxooctanoyl-CoA (R04747, EC 2.3.1.16). Catalysed by acetyl-CoA acyltransferase 1: TH1, TH2, TH3.
Step 21: Hexanoyl-CoA => trans-Hex-2-enoyl-CoA. Hexanoyl-CoA + FAD <=> trans-Hex-2-enoyl-CoA + FADH2 (R04751, EC 1.3.3.6, 1.3.8.5, 1.3.8.7). Catalysed by acyl-CoA oxidase: MYCGRDRAFT_40497, MYCGRDRAFT_50735; acyl-CoA dehydrogenase: MYCGRDRAFT_38075, MYCGRDRAFT_74688, MYCGRDRAFT_85738; short-chain 2-methylacyl-CoA dehydrogenase: MYCGRDRAFT_104112.
Step 22: trans-Hex-2-enoyl-CoA <=> (S)-Hydroxyhexanoyl-CoA. (S)-Hydroxyhexanoyl-CoA <=> trans-Hex-2-enoyl-CoA + H2O (R04749, EC 4.2.1.17). Catalysed by enoyl-CoA hydratase: MYCGRDRAFT_38857.
Step 23: (S)-Hydroxyhexanoyl-CoA <=> 3-Oxohexanoyl-CoA. (S)-Hydroxyhexanoyl-CoA + NAD+ <=> 3-Oxohexanoyl-CoA + NADH + H+ (R04748, EC 1.1.1.35). Catalysed by 3-hydroxyacyl-CoA dehydrogenase: MYCGRDRAFT_65829.
Step 24: 3-Oxohexanoyl-CoA <=> Butanoyl-CoA + Acetyl-CoA. Acetyl-CoA + Butanoyl-CoA <=> CoA + 3-Oxohexanoyl-CoA (R01177, EC 2.3.1.16, 2.3.1.9). Catalysed by acetyl-CoA C-acetyltransferase: ERG10 (MYCGRDRAFT_104498), MYCGRDRAFT_65302; acetyl-CoA acyltransferase 1: TH1, TH2, TH3.
Step 25: Butanoyl-CoA <=> Crotonoyl-CoA. Butanoyl-CoA + FAD <=> FADH2 + Crotonoyl-CoA (R01175, EC 1.3.3.6, 1.3.8.7). Catalysed by acyl-CoA oxidase: MYCGRDRAFT_40497, MYCGRDRAFT_50735; acyl-CoA dehydrogenase: MYCGRDRAFT_38075, MYCGRDRAFT_74688, MYCGRDRAFT_85738; short-chain 2-methylacyl-CoA dehydrogenase: MYCGRDRAFT_104112.
Step 26: Crotonoyl-CoA <=> (S)-3-Hydroxybutanoyl-CoA. (S)-3-Hydroxybutanoyl-CoA <=> Crotonoyl-CoA + H2O (R03026, EC 4.2.1.17). Catalysed by enoyl-CoA hydratase: MYCGRDRAFT_38857.
Step 27: (S)-3-Hydroxybutanoyl-CoA <=> Acetoacetyl-CoA. (S)-3-Hydroxybutanoyl-CoA + NAD+ <=> Acetoacetyl-CoA + NADH + H+ (R01975, EC 1.1.1.35). Catalysed by 3-hydroxyacyl-CoA dehydrogenase: MYCGRDRAFT_65829.
Step 28: Acetoacetyl-CoA <=> Acetyl-CoA. 2 Acetyl-CoA <=> CoA + Acetoacetyl-CoA (R00238, EC 2.3.1.16, 2.3.1.9). Catalysed by acetyl-CoA C-acetyltransferase: ERG10, MYCGRDRAFT_65302; acetyl-CoA acyltransferase 1: TH1, TH2, TH3.

[Reaction sequence 3]
Step 1: Acetyl-CoA => Malonyl-CoA. ATP + Acetyl-CoA + HCO3- <=> ADP + Orthophosphate + Malonyl-CoA (R00742, EC 6.4.1.2). Catalysed by acetyl-CoA carboxylase / biotin carboxylase 1: ACC1 (MYCGRDRAFT_70199).
Step 2: Malonyl-CoA => Malonyl-[acyl-carrier protein]. Malonyl-CoA + Acyl-carrier protein <=> CoA + Malonyl-[acyl-carrier protein] (R01626, EC 2.3.1.39, 2.3.1.86). Catalysed by [acyl-carrier-protein] S-malonyltransferase: MYCGRDRAFT_50840; fatty acid synthase subunit beta, fungi type: MYCGRDRAFT_69244.
Step 3: From the substrate of step 1: Acetyl-CoA => Acetyl-[acyl-carrier protein]. Acetyl-CoA + Acyl-carrier protein <=> CoA + Acetyl-[acyl-carrier protein] (R01624, EC 2.3.1.86). Catalysed by fatty acid synthase subunit beta, fungi type: MYCGRDRAFT_69244.
Step 4: Acetyl-[acyl-carrier protein] + Malonyl-[acyl-carrier protein] => Acetoacetyl-[acp]. Reaction R04355 (FAS1, KSD2), as in step 1 of reaction sequence 1.

[Reaction sequence 4 (genes listed for only part of it)]
Step 1: Acyl-CoA + Acetyl-CoA => 3-Oxoacyl-CoA. Reaction R00391. No gene is listed for this step.
Step 2: 3-Oxoacyl-CoA => (3S)-3-Hydroxyacyl-CoA. (3S)-3-Hydroxyacyl-CoA + NAD+ <=> 3-Oxoacyl-CoA + NADH + H+ (R01778, EC 1.1.1.35). Catalysed by 3-hydroxyacyl-CoA dehydrogenase: MYCGRDRAFT_65829.
Step 3: (3S)-3-Hydroxyacyl-CoA => trans-2,3-Dehydroacyl-CoA. (3S)-3-Hydroxyacyl-CoA <=> trans-2,3-Dehydroacyl-CoA + H2O (R02685, EC 4.2.1.17). Catalysed by enoyl-CoA hydratase: MYCGRDRAFT_38857.
Step 4: trans-2,3-Dehydroacyl-CoA => Acyl-CoA. Acyl-CoA + NADP+ <=> trans-2,3-Dehydroacyl-CoA + NADPH + H+ (R07162, EC 1.3.1.38). Catalysed by mitochondrial enoyl-[acyl-carrier protein] reductase / trans-2-enoyl-CoA reductase: MYCGRDRAFT_84372.
Step 5: From the substrate of step 1: Butanoyl-CoA + Acetyl-CoA <=> 3-Oxohexanoyl-CoA. Reaction R01177 (ERG10, MYCGRDRAFT_65302, TH1, TH2, TH3), as in step 24 of reaction sequence 2.
Step 6: 3-Oxohexanoyl-CoA <=> (S)-Hydroxyhexanoyl-CoA. Reaction R04748 (MYCGRDRAFT_65829), as in step 23 of reaction sequence 2.
Step 7: (S)-Hydroxyhexanoyl-CoA <=> trans-Hex-2-enoyl-CoA. Reaction R04749 (MYCGRDRAFT_38857), as in step 22 of reaction sequence 2.
Step 8: trans-Hex-2-enoyl-CoA => Hexanoyl-CoA. trans-Hex-2-enoyl-CoA + NADPH + H+ <=> Hexanoyl-CoA + NADP+ (R06985, EC 1.3.1.38). Catalysed by mitochondrial enoyl-[acyl-carrier protein] reductase / trans-2-enoyl-CoA reductase: MYCGRDRAFT_84372.
Step 9: Hexanoyl-CoA + Acetyl-CoA <=> 3-Oxooctanoyl-CoA. Reaction R04747 (TH1, TH2, TH3), as in step 20 of reaction sequence 2.
Step 10: 3-Oxooctanoyl-CoA <=> (S)-3-Hydroxyoctanoyl-CoA. Reaction R04745 (MYCGRDRAFT_65829), as in step 19 of reaction sequence 2.
Step 11: (S)-3-Hydroxyoctanoyl-CoA <=> trans-Oct-2-enoyl-CoA. Reaction R04746 (MYCGRDRAFT_38857), as in step 18 of reaction sequence 2.
Step 12: trans-Oct-2-enoyl-CoA => Octanoyl-CoA. Octanoyl-CoA + NADP+ <=> trans-Oct-2-enoyl-CoA + NADPH + H+ (R03776, EC 1.3.1.38). Catalysed by mitochondrial enoyl-[acyl-carrier protein] reductase / trans-2-enoyl-CoA reductase: MYCGRDRAFT_84372.
Step 13: Octanoyl-CoA + Acetyl-CoA <=> 3-Oxodecanoyl-CoA. Reaction R03778 (TH1, TH2, TH3), as in step 16 of reaction sequence 2.
Step 14: 3-Oxodecanoyl-CoA <=> (S)-Hydroxydecanoyl-CoA. Reaction R04743 (MYCGRDRAFT_65829), as in step 15 of reaction sequence 2.
Step 15: (S)-Hydroxydecanoyl-CoA <=> trans-Dec-2-enoyl-CoA. Reaction R04744 (MYCGRDRAFT_38857), as in step 14 of reaction sequence 2.
Step 16: trans-Dec-2-enoyl-CoA => Decanoyl-CoA. Decanoyl-CoA + NADP+ <=> trans-Dec-2-enoyl-CoA + NADPH + H+ (R04753, EC 1.3.1.38). Catalysed by mitochondrial enoyl-[acyl-carrier protein] reductase / trans-2-enoyl-CoA reductase: MYCGRDRAFT_84372.
Step 17: Decanoyl-CoA + Acetyl-CoA <=> 3-Oxododecanoyl-CoA. Reaction R04742 (TH1, TH2, TH3), as in step 12 of reaction sequence 2.
Step 18: 3-Oxododecanoyl-CoA <=> (S)-3-Hydroxydodecanoyl-CoA. Reaction R04741 (MYCGRDRAFT_65829), as in step 11 of reaction sequence 2.
Step 19: (S)-3-Hydroxydodecanoyl-CoA <=> 2-trans-Dodecenoyl-CoA. Reaction R04170 (MYCGRDRAFT_38857), as in step 10 of reaction sequence 2.
Step 20: 2-trans-Dodecenoyl-CoA => Lauroyl-CoA. Lauroyl-CoA + NADP+ <=> 2-trans-Dodecenoyl-CoA + NADPH + H+ (R03856, EC 1.3.1.38). Catalysed by mitochondrial enoyl-[acyl-carrier protein] reductase / trans-2-enoyl-CoA reductase: MYCGRDRAFT_84372.
Step 21: Lauroyl-CoA + Acetyl-CoA <=> 3-Oxotetradecanoyl-CoA. Reaction R03858 (TH1, TH2, TH3), as in step 8 of reaction sequence 2.
Step 22: 3-Oxotetradecanoyl-CoA <=> (S)-3-Hydroxytetradecanoyl-CoA. Reaction R04739 (MYCGRDRAFT_65829), as in step 7 of reaction sequence 2.
Step 23: (S)-3-Hydroxytetradecanoyl-CoA <=> trans-Tetradec-2-enoyl-CoA. Reaction R04740 (MYCGRDRAFT_38857), as in step 6 of reaction sequence 2.
Step 24: trans-Tetradec-2-enoyl-CoA => Tetradecanoyl-CoA. Tetradecanoyl-CoA + NADP+ <=> trans-Tetradec-2-enoyl-CoA + NADPH + H+ (R03989, EC 1.3.1.38). Catalysed by mitochondrial enoyl-[acyl-carrier protein] reductase / trans-2-enoyl-CoA reductase: MYCGRDRAFT_84372.
Step 25: Tetradecanoyl-CoA + Acetyl-CoA <=> 3-Oxopalmitoyl-CoA. Reaction R03991 (TH1, TH2, TH3), as in step 4 of reaction sequence 2.
Step 26: 3-Oxopalmitoyl-CoA <=> (S)-3-Hydroxyhexadecanoyl-CoA. Reaction R04737 (MYCGRDRAFT_65829), as in step 3 of reaction sequence 2.
Step 27: (S)-3-Hydroxyhexadecanoyl-CoA <=> trans-Hexadec-2-enoyl-CoA. Reaction R04738 (MYCGRDRAFT_38857), as in step 2 of reaction sequence 2.
Step 28: trans-Hexadec-2-enoyl-CoA => Palmitoyl-CoA. Palmitoyl-CoA + NADP+ <=> trans-Hexadec-2-enoyl-CoA + NADPH + H+ (R01278, EC 1.3.1.38). Catalysed by mitochondrial enoyl-[acyl-carrier protein] reductase / trans-2-enoyl-CoA reductase: MYCGRDRAFT_84372.

[Reaction sequence 5 (genes listed for only part of it)]
Step 1: (6Z,9Z,12Z,15Z,18Z,21Z)-Tetracosahexaenoyl-CoA => (2E,6Z,9Z,12Z,15Z,18Z,21Z)-Tetracosaheptaenoyl-CoA. (6Z,9Z,12Z,15Z,18Z,21Z)-Tetracosahexaenoyl-CoA + Oxygen <=> (2E,6Z,9Z,12Z,15Z,18Z,21Z)-Tetracosaheptaenoyl-CoA + Hydrogen peroxide (R07934, EC 1.3.3.6). Catalysed by acyl-CoA oxidase: MYCGRDRAFT_40497, MYCGRDRAFT_50735.
Step 2: (2E,6Z,9Z,12Z,15Z,18Z,21Z)-Tetracosaheptaenoyl-CoA => (3R,6Z,9Z,12Z,15Z,18Z,21Z)-3-Hydroxytetracosahexaenoyl-CoA. Reaction R07935. No gene is listed for this step.
Step 3: (3R,6Z,9Z,12Z,15Z,18Z,21Z)-3-Hydroxytetracosahexaenoyl-CoA => (6Z,9Z,12Z,15Z,18Z,21Z)-3-Oxotetracosahexaenoyl-CoA. Reaction R07936. No gene is listed for this step.
Step 4: (6Z,9Z,12Z,15Z,18Z,21Z)-3-Oxotetracosahexaenoyl-CoA => (4Z,7Z,10Z,13Z,16Z,19Z)-Docosahexaenoyl-CoA. (4Z,7Z,10Z,13Z,16Z,19Z)-Docosahexaenoyl-CoA + Acetyl-CoA <=> CoA + (6Z,9Z,12Z,15Z,18Z,21Z)-3-Oxotetracosahexaenoyl-CoA (R07937, EC 2.3.1.16, 2.3.1.176). Catalysed by acetyl-CoA acyltransferase 1: TH1, TH2, TH3; sterol carrier protein 2: MYCGRDRAFT_97115, MYCGRDRAFT_98156.
Step 5: New starting compound: (6Z,9Z,12Z,15Z,18Z)-Tetracosapentaenoyl-CoA => (2E,6Z,9Z,12Z,15Z,18Z)-Tetracosahexaenoyl-CoA. (6Z,9Z,12Z,15Z,18Z)-Tetracosapentaenoyl-CoA + Oxygen <=> (2E,6Z,9Z,12Z,15Z,18Z)-Tetracosahexaenoyl-CoA + Hydrogen peroxide (R07950, EC 1.3.3.6). Catalysed by acyl-CoA oxidase: MYCGRDRAFT_40497, MYCGRDRAFT_50735.
Step 6: (2E,6Z,9Z,12Z,15Z,18Z)-Tetracosahexaenoyl-CoA => (3R,6Z,9Z,12Z,15Z,18Z)-3-Hydroxytetracosapentaenoyl-CoA. Reaction R07951. No gene is listed for this step.
Step 7: (3R,6Z,9Z,12Z,15Z,18Z)-3-Hydroxytetracosapentaenoyl-CoA => (6Z,9Z,12Z,15Z,18Z)-3-Oxotetracosapentaenoyl-CoA. Reaction R07952. No gene is listed for this step.
Step 8: (6Z,9Z,12Z,15Z,18Z)-3-Oxotetracosapentaenoyl-CoA => (4Z,7Z,10Z,13Z,16Z)-Docosapentaenoyl-CoA. (4Z,7Z,10Z,13Z,16Z)-Docosapentaenoyl-CoA + Acetyl-CoA <=> CoA + (6Z,9Z,12Z,15Z,18Z)-3-Oxotetracosapentaenoyl-CoA (R07953, EC 2.3.1.16, 2.3.1.176). Catalysed by acetyl-CoA acyltransferase 1: TH1, TH2, TH3; sterol carrier protein 2: MYCGRDRAFT_97115, MYCGRDRAFT_98156.

[Further reactions]
* Hexadecanoic acid => Palmitoyl-CoA. ATP + Hexadecanoic acid + CoA <=> AMP + Palmitoyl-CoA + Diphosphate (R01280, EC 6.2.1.3). Catalysed by long-chain-fatty-acid---CoA ligase: MYCGRDRAFT_68560, MYCGRDRAFT_86257.
* Hexadecanoyl-[acp] => 3-Oxostearoyl-[acp]. Hexadecanoyl-[acp] + Malonyl-[acyl-carrier protein] <=> 3-Oxostearoyl-[acp] + Acyl-carrier protein + CO2 (R07762, EC 2.3.1.179, 2.3.1.199). Catalysed by 3-oxoacyl-[acyl-carrier-protein] synthase II: KSD2; fatty acid elongase 3: MYCGRDRAFT_101073.
* 3-Oxostearoyl-[acp] => (3R)-3-Hydroxyoctadecanoyl-[acyl-carrier protein]. 3-Oxostearoyl-[acp] + NADPH + H+ <=> (3R)-3-Hydroxyoctadecanoyl-[acyl-carrier protein] + NADP+ (R07763, EC 1.1.1.100). Catalysed by 3-oxoacyl-[acyl-carrier protein] reductase: MYCGRDRAFT_111710, MYCGRDRAFT_38460, MYCGRDRAFT_39543, MYCGRDRAFT_68710, MYCGRDRAFT_69382, MYCGRDRAFT_84359.
* Hexadecanoyl-[acp] => Palmitoyl-CoA. Hexadecanoyl-[acp] + CoA <=> Palmitoyl-CoA + Acyl-carrier protein (R10700, EC 2.3.1.86). Catalysed by fatty acid synthase subunit beta, fungi type: MYCGRDRAFT_69244.
* Palmitoyl-CoA => Hexadecanoic acid. Palmitoyl-CoA + H2O <=> CoA + Hexadecanoic acid (R01274, EC 3.1.2.22). Catalysed by palmitoyl-protein thioesterase: MYCGRDRAFT_15930.
* Palmitoyl-CoA => 3-Oxostearoyl-CoA. Malonyl-CoA + Palmitoyl-CoA <=> 3-Oxostearoyl-CoA + CoA + CO2 (R07758, EC 2.3.1.199). Catalysed by fatty acid elongase 3: MYCGRDRAFT_101073.
* 3-Oxostearoyl-CoA => 3-Hydroxyoctadecanoyl-CoA. 3-Oxostearoyl-CoA + NADPH + H+ <=> 3-Hydroxyoctadecanoyl-CoA + NADP+ (R07759, EC 1.1.1.330). Catalysed by 17beta-estradiol 17-dehydrogenase / very-long-chain 3-oxoacyl-CoA reductase: MYCGRDRAFT_42395, MYCGRDRAFT_72043.
* 3-Hydroxyoctadecanoyl-CoA => (2E)-Octadecenoyl-CoA. 3-Hydroxyoctadecanoyl-CoA <=> (2E)-Octadecenoyl-CoA + H2O (R07760, EC 4.2.1.134). Catalysed by very-long-chain (3R)-3-hydroxyacyl-CoA dehydratase: MYCGRDRAFT_87635.
* (2E)-Octadecenoyl-CoA => Stearoyl-CoA. (2E)-Octadecenoyl-CoA + NADPH + H+ <=> Stearoyl-CoA + NADP+ (R07761, EC 1.3.1.93). Catalysed by very-long-chain enoyl-CoA reductase: MYCGRDRAFT_98769.
* Links Stearoyl-CoA and Oleoyl-CoA. Stearoyl-CoA + 2 Ferrocytochrome b5 + Oxygen + 2 H+ <=> Oleoyl-CoA + 2 Ferricytochrome b5 + 2 H2O (R02222, EC 1.14.19.1). Catalysed by stearoyl-CoA desaturase (Delta-9 desaturase): MYCGRDRAFT_80591.
* Linoleoyl-CoA => (9Z,12Z,15Z)-Octadecatrienoyl-CoA. Linoleoyl-CoA + 2 Ferrocytochrome b5 + Oxygen + 2 H+ <=> (9Z,12Z,15Z)-Octadecatrienoyl-CoA + 2 Ferricytochrome b5 + 2 H2O (R12205, EC 1.14.19.-). Catalysed by bifunctional Delta-12/omega-3 fatty acid desaturase: MYCGRDRAFT_101437.
* Malonate => Malonyl-CoA. ATP + Malonate + CoA <=> AMP + Diphosphate + Malonyl-CoA (R12300, EC 6.2.1.76, 6.2.1.-). Catalysed by malonyl-CoA/methylmalonyl-CoA synthetase: MYCGRDRAFT_70699, MYCGRDRAFT_85953.

This pathway is Fatty acid metabolism - Zymoseptoria tritici.
KEGG pathway ztr01212
Class: Pathway map

[Modules complete in this genome]
* beta-Oxidation, acyl-CoA synthesis (M00086)
* Fatty acid elongation in endoplasmic reticulum (M00415)
* Fatty acid biosynthesis, initiation (M00082)
* Fatty acid biosynthesis, elongation (M00083)
* beta-Oxidation (M00087)
